Path2Models BMID000000141196: Naphthalene degradation
Organism: Frankia sp. (strain CcI3)
9 reactions and 8 genes.
The model assigns no subsystems; reactions are grouped by the KEGG pathway of their KEGG reaction, so a group may be only a fragment of its pathway. Arrows are two-way because the pipeline did not curate directions.

1. salicylate,NADH:oxygen oxidoreductase (1-hydroxylating, decarboxylating) (MNXR7212_i), EC 1.14.13.1
   2 H(+) + NADH(2-) + salicylate + dioxygen <-> CO(2) + catechol + H2O + NAD(+)  (intracellular)
   Genes: Francci3_2068 or Francci3_4207 or MetaCyc_GI1F_2101_MONOMER or MetaCyc_GI1F_4265_MONOMER

2. salicylate,NADH:oxygen oxidoreductase (1-hydroxylating,decarboxylating) (MNXR60320_i), EC 1.14.13.1
   H(+) + H(+) + NADH(2-) + dioxygen + 3-methylsalicylate <-> 3-methylcatechol + CO(2) + H2O + NAD(+)  (intracellular)
   Genes: Francci3_2068 or Francci3_4207

3. salicylate,NADH:oxygen oxidoreductase (1-hydroxylating,decarboxylating) (MNXR60325_i), EC 1.14.13.1
   H(+) + H(+) + NADH(2-) + dioxygen + 4-Hydroxymethylsalicylate <-> 4-Hydroxymethylcatechol + CO(2) + H2O + NAD(+)  (intracellular)
   Genes: Francci3_2068 or Francci3_4207

4. salicylate,NADH:oxygen oxidoreductase (1-hydroxylating,decarboxylating) (MNXR60327_i), EC 1.14.13.1
   2 H(+) + NADH(2-) + dioxygen + 4-methylsalicylate <-> CO(2) + H2O + NAD(+) + 4-methylcatechol  (intracellular)
   Genes: Francci3_2068 or Francci3_4207 or MetaCyc_GI1F_2101_MONOMER or MetaCyc_GI1F_4265_MONOMER

5. 1-hydroxymethylnaphthalene:NAD+ oxidoreductase (MNXR16994_i), EC 1.1.1.1
   H(+) + NADH(2-) + 1-naphthaldehyde <-> (1-naphthyl)methanol + NAD(+)  (intracellular)
   Genes: Francci3_0264 or Francci3_2514 or Francci3_2945

6. (2-naphthyl)methanol:NAD+ oxidoreductase (MNXR12173_i), EC 1.1.1.1, 1.1.1.90
   H(+) + NADH(2-) + 2-naphthaldehyde <-> (2-naphthyl)methanol + NAD(+)  (intracellular)
   Genes: Francci3_0264 or Francci3_2514 or Francci3_2945

7. R06913 (MNXR60318_i), EC 4.2.1.-
   pyruvate + 3-methylsalicylaldehyde <-> H2O + 2-Hydroxy-3-methylbenzalpyruvate  (intracellular)
   Genes: Francci3_2456

8. R06934 (MNXR60323_i), EC 4.2.1.-
   pyruvate + 4-hydroxymethylsalicylaldehyde <-> H2O + 2-Hydroxy-4-hydroxymethylbenzalpyruvate  (intracellular)
   Genes: Francci3_2456

9. R06923 (MNXR60322_i), EC 4.2.1.-
   pyruvate + 3-Formylsalicylic acid <-> H2O + 2-Hydroxy-3-carboxybenzalpyruvate  (intracellular)
   Genes: Francci3_2456

Genes: Francci3_2068, Francci3_4207, MetaCyc_GI1F_2101_MONOMER, MetaCyc_GI1F_4265_MONOMER, Francci3_2456, Francci3_0264, Francci3_2514, Francci3_2945